Cyanoamino acid metabolism in Enterobacter sp. (strain 638)
Subsystem of Path2Models BMID000000141544, a genome-scale metabolic model of Enterobacter sp. (strain 638). It holds 10 reactions and 14 genes.
The model assigns no subsystems; reactions are grouped by the KEGG pathway of their KEGG reaction, so a group may be only a fragment of its pathway. Arrows are two-way because the pipeline did not curate directions.

- (6R)-5,10-methylenetetrahydrofolate + H2O + glycine <=> L-serine + (6S)-5,6,7,8-tetrahydrofolate in the intracellular. 5,10-Methylenetetrahydrofolate:glycine hydroxymethyltransferase (EC 2.1.2.1), encoded by Ent638_3036 or Ent638_3324 or MetaCyc_GJC8_940_MONOMER.
- H2O + gamma-Glutamyl-beta-cyanoalanine <=> H(+) + 3-cyano-L-alaninate + L-glutamate in the intracellular. (5-Glutamyl)-peptide:amino-acid 5-glutamyltransferase (EC 2.3.2.2), encoded by Ent638_0756 or Ent638_3850.
- H2O + gamma-glutamyl-beta-aminopropiononitrile <=> β-aminopropionitrile + L-glutamate in the intracellular. gamma-Glutamyl-beta-aminopropiononitrile amidohydrolase (EC 2.3.2.2), encoded by Ent638_0756 or Ent638_3850.
- H2O + linamarin <=> beta-D-glucose + 2-hydroxy-2-methylpropanenitrile in the intracellular. RXN-5341.c (EC 3.2.1.21), encoded by Ent638_2731 or Ent638_3281 or MetaCyc_GJC8_251_MONOMER or MetaCyc_GJC8_1884_MONOMER.
- beta-D-glucose + (2R)-2-hydroxy-2-methylbutanenitrile <=> lotaustralin + H2O in the intracellular. RXN-9674.c (EC 3.2.1.21), encoded by Ent638_2731 or Ent638_3281 or MetaCyc_GJC8_251_MONOMER or MetaCyc_GJC8_1884_MONOMER.
- H2O + dhurrin <=> beta-D-glucose + (S)-4-hydroxymandelonitrile in the intracellular. RXN-9588.c (EC 3.2.1.-, 3.2.1.21), encoded by Ent638_2731 or Ent638_3281.
- H2O + (R)-amygdalin <=> (R)-prunasin + D-glucopyranose in the intracellular. amygdalin beta-glucosidase (EC 3.2.1.117, 3.2.1.21), encoded by Ent638_2731 or Ent638_3281.
- H2O + (R)-prunasin <=> mandelonitrile + D-glucopyranose in the intracellular. (R)-Prunasin beta-D-glucohydrolase (EC 3.2.1.118, 3.2.1.21), encoded by Ent638_2731 or Ent638_3281.
- H(+) + diphosphate(3-) + AMP + L-asparagine zwitterion <=> NH4(+) + ATP + L-aspartate(1-) in the intracellular. L-aspartate:ammonia ligase (AMP-forming) (EC 6.3.1.1, 6.3.5.4), encoded by Ent638_4120 or Ent638_1189 or Ent638_1680 or MetaCyc_GJC8_1822_MONOMER.
- NH4(+) + L-aspartate(1-) <=> L-asparagine zwitterion + H2O in the intracellular. L-Asparagine amidohydrolase (EC 3.5.1.1, 3.5.1.38, 3.5.5.4), encoded by Ent638_1680 or Ent638_1189 or Ent638_4120 or MetaCyc_GJC8_1849_MONOMER.

Genes: Ent638_4120, Ent638_1189, Ent638_1680, MetaCyc_GJC8_1822_MONOMER, MetaCyc_GJC8_1849_MONOMER, Ent638_3036, Ent638_3324, MetaCyc_GJC8_940_MONOMER, Ent638_0756, Ent638_3850, Ent638_2731, Ent638_3281, MetaCyc_GJC8_251_MONOMER, MetaCyc_GJC8_1884_MONOMER